One subsystem of Ochrobactrum_A_rhizosphaerae_MAG_03__testmultiplegenomes.RAST.fbamodel (TheMEMOLab/SalmonMicrobialGenomeAtlas_SMGA), a genome-scale metabolic model of an organism or community that the file does not name: 4 reactions and 6 genes.
The model file names no subsystems; reactions are grouped by the subsystem or pathway that their identifiers have in BiGG, VMH, KEGG or MetaCyc, so a group may be only a fragment of its pathway.

- NAD + CoA + 3-Oxopropanoate <=> NADH + CO2 + Acetyl-CoA in the cytosol_0. 3 Oxopropanoate NAD plus oxidoreductase decarboxylating CoA acetylating (EC 1.2.1.18, 1.2.1.27), encoded by Ochrobactrum_A_rhizosphaerae_MAG_03__testmultiplegenomes.RAST.CDS.1503.
- L-Alanine + 3-Oxopropanoate <=> Pyruvate + beta-Alanine in the cytosol_0. L-Alanine:3-oxopropanoate aminotransferase (EC 2.6.1.18), encoded by Ochrobactrum_A_rhizosphaerae_MAG_03__testmultiplegenomes.RAST.CDS.3411.
- NADH + 2 H+ + beta-Alanine <=> H2O + NAD + 3-Aminopropanal in the cytosol_0. 3 aminopropanal NAD plus oxidoreductase (EC 1.2.1.-, 1.2.1.19, 1.2.1.3), encoded by Ochrobactrum_A_rhizosphaerae_MAG_03__testmultiplegenomes.RAST.CDS.827 or Ochrobactrum_A_rhizosphaerae_MAG_03__testmultiplegenomes.RAST.CDS.382 or Ochrobactrum_A_rhizosphaerae_MAG_03__testmultiplegenomes.RAST.CDS.2608.
- ATP + beta-Alanine + Pantoate => PPi + AMP + 2 H+ + PAN in the cytosol_0. Pantoate beta alanine ligase AMP forming (EC 6.3.2.1), encoded by Ochrobactrum_A_rhizosphaerae_MAG_03__testmultiplegenomes.RAST.CDS.1331.

Genes: Ochrobactrum_A_rhizosphaerae_MAG_03__testmultiplegenomes.RAST.CDS.1503, Ochrobactrum_A_rhizosphaerae_MAG_03__testmultiplegenomes.RAST.CDS.3411, Ochrobactrum_A_rhizosphaerae_MAG_03__testmultiplegenomes.RAST.CDS.827, Ochrobactrum_A_rhizosphaerae_MAG_03__testmultiplegenomes.RAST.CDS.382, Ochrobactrum_A_rhizosphaerae_MAG_03__testmultiplegenomes.RAST.CDS.2608, Ochrobactrum_A_rhizosphaerae_MAG_03__testmultiplegenomes.RAST.CDS.1331

Subsystem: beta-Alanine metabolism